One subsystem of L_lactis_310 (DriesClose/Validation-PaRMMoSaHN), a genome-scale metabolic model of an organism or community that the file does not name: 6 reactions and 2 genes.

1. UTP:alpha-D-glucose-1-phosphate uridylyltransferase, EC 2.7.7.64, 2.7.7.9
   UTP + Glucose-1-phosphate ⇌ PPi + UDP-glucose  (cytosol)
   Genes: MAHDIM_07615

2. alpha-D-Glucose 1-phosphate 1,6-phosphomutase, EC 5.4.2.2, 2.7.5.1
   Glucose-1-phosphate ⇌ D-glucose-6-phosphate  (cytosol)

3. D-Ribose 1,5-phosphomutase, EC 5.4.2.7, 2.7.5.6
   Ribose 1-phosphate ⇌ ribose-5-phosphate  (cytosol)
   Genes: MAHDIM_05740

4. alpha-D-Hexose 1-phosphate 1,6-phosphomutase, EC 5.4.2.2, 2.7.5.1
   alpha-D-Hexose 1-phosphate ⇌ alpha-D-Hexose 6-phosphate  (cytosol)

5. alpha-D-glucose 1,6-phosphomutase, EC 5.4.2.2, 2.7.5.1
   Glucose-1-phosphate ⇌ beta-D-Glucose 6-phosphate  (cytosol)

6. D-Ribose 1,5-phosphomutase, EC 5.4.2.7, 2.7.5.6
   Ribose 1-phosphate ⇌ alpha-D-Ribose 5-phosphate  (cytosol)
   Genes: MAHDIM_05740

Subsystem: UDP-alpha-D-glucose biosynthesis I